Reactions with no subsystem in Lactobacillus lindneri TMW 1 481
Subsystem of EMBL GEMs Lactobacillus lindneri TMW 1 481, a genome-scale metabolic model of Lactobacillus lindneri TMW 1 481. It holds 6 reactions and 5 genes.

1. Hydroxymethylglutaryl CoA synthase (ir) (HMGCOASi), EC 2.3.3.10
   Acetoacetyl-CoA + Acetyl-CoA + H2O => CoA + H+ + Hydroxymethylglutaryl CoA  (cytosol)
   Genes: AYR60_RS04620 [WP_065866208_1]

2. Hydroxymethylglutaryl CoA reductase (ir) (HMGCOARi), EC 1.1.1.34
   2 H+ + 2 NADPH + Hydroxymethylglutaryl CoA => CoA + 2 NADP+ + R Mevalonate  (cytosol)
   Genes: AYR60_RS00435 [WP_054646744_1]

3. IMP cyclohydrolase (ICH), EC 3.5.4.10
   5-Formamido-1-(5-phospho-D-ribosyl)imidazole-4-carboxamide => H2O + IMP  (cytosol)
   Genes: purH [WP_054645878_1]

4. Nicotinate phosphoribosyltransferase (NCTPPRT)
   Nicotinate D-ribonucleotide + Diphosphate <=> H+ + Nicotinate + 5-Phospho-alpha-D-ribose 1-diphosphate  (cytosol)
   Genes: WP_056997671.1

5. Phosphoglycerate mutase (PGM_1), EC 5.4.2.12
   3-Phospho-D-glycerate <=> D-Glycerate 2-phosphate  (cytosol)
   Genes: AYR60_RS02815 [WP_054646000_1]

6. Biomass reaction (Growth)
   0.000215957 10-Formyltetrahydrofolate + 0.497466 L-Alanine + 0.000215957 S-Adenosyl-L-methionine + 0.286451 L-Arginine + 0.233442 L-Asparagine + 0.233442 L-Aspartate + 52.4155 ATP + 0.00504062 Calcium + 0.00504062 Chloride + 0.000557809 CoA + 9.68419e-05 Co2+ + 0.129292 CTP + 0.000686609 Cu2+ + 0.0886878 L-Cysteine + 0.0253397 DATP + 0.0261638 DCTP + 0.0261638 DGTP + 0.0253397 DTTP + 0.000215957 FAD + 0.00650293 Fe2+ + 0.00756142 Fe3+ + 0.254849 L-Glutamine + 0.254849 L-Glutamate + 0.59329 Glycine + 0.208303 GTP + 47.0666 H2O + 0.0917461 L-Histidine + 0.281354 L-Isoleucine + 0.189029 Potassium + 0.436303 L-Leucine + 0.332324 L-Lysine + 0.148832 L-Methionine + 0.00840103 Magnesium + 0.000215957 5,10-Methylenetetrahydrofolate + 0.000669178 Mn2+ + 9.68419e-05 Menaquinol 8 + 0.00177318 NAD+ + 0.000432883 NADP+ + 0.179414 L-Phenylalanine + 0.214074 L-Proline + 0.000215957 Pyridoxal 5'-phosphate + 0.000215957 Riboflavin + 0.208977 L-Serine + 0.004201 Sulfate + 0.000215957 5,6,7,8-Tetrahydrofolate + 0.000215957 Thiamine diphosphate + 0.245675 L-Threonine + 0.0550478 L-Tryptophan + 0.133541 L-Tyrosine + 0.0968419 Undecaprenyl-diphospho-N-acetylmuramoyl-(N-acetylglucosamine)-L-ala-D-glu-meso-2,6-diaminopimeloyl-D-ala-D-ala + 0.139553 UTP + 0.409798 L-Valine + 0.000330231 Zinc => 52.2462 ADP + 52.2462 H+ + 52.242 Phosphate + 0.749462 Diphosphate  (cytosol)